A KEGG organism pathway
Organism: Geobacillus sp. JS12 (Prokaryotes > Bacteria > Bacilli > Geobacillus)
Genes are placed on KEGG's reference pathway by orthology. The organism may not use every step.

[Reactions]
* Benzoyl phosphate => Benzoate. Benzoyl phosphate + H2O <=> Benzoate + Orthophosphate (R01421, EC 3.6.1.7). Catalysed by acylphosphatase: A0V43_17835.
* Crotonoyl-CoA => (S)-3-Hydroxybutanoyl-CoA. (S)-3-Hydroxybutanoyl-CoA <=> Crotonoyl-CoA + H2O (R03026, EC 4.2.1.17). Catalysed by enoyl-CoA hydratase: A0V43_07845.

The pathway described above: Aminobenzoate degradation - Geobacillus sp. JS12
KEGG pathway gej00627
Class: Metabolism > Xenobiotics biodegradation and metabolism
